Transport, Nuclear in an organism or community that the file does not name
Subsystem of bin16.mdl (vicru93/Community-scale-metabolic-modelling-in-AD), a genome-scale metabolic model of an organism or community that the file does not name. It holds 3 reactions.
The model file names no subsystems; reactions are grouped by the subsystem or pathway that their identifiers have in BiGG, VMH, KEGG or MetaCyc, so a group may be only a fragment of its pathway.

- CoA [extracellular space] => CoA [cytosol]. CoA transporter, no gene assigned. MetaNetX MNXR96815.
- L-Glutamine [extracellular space] + H+ [extracellular space] => L-Glutamine [cytosol] + H+ [cytosol]. L-glutamine reversible transport via proton symport, no gene assigned. MetaNetX MNXR100260.
- L-Aspartate [extracellular space] + H+ [extracellular space] => L-Aspartate [cytosol] + H+ [cytosol]. Aspartate-H+ symport, no gene assigned. MetaNetX MNXR96106.